KBase model GCF_000024605.1: Pentose phosphate pathway
Organism: Ammonifex degensii KC4
10 reactions and 13 genes.
The model file names no subsystems; reactions are grouped by the subsystem or pathway that their identifiers have in BiGG, VMH, KEGG or MetaCyc, so a group may be only a fragment of its pathway.

1. ATP:D-ribose 5-phosphotransferase (rxn00772_c0), EC 2.7.1.15
   ATP + D-Ribose ⇌ ADP + H+ + ribose-5-phosphate  (cytosol)
   Genes: ADEG_RS04585

2. D-ribose-5-phosphate aldose-ketose-isomerase (rxn00777_c0), EC 5.3.1.6
   ribose-5-phosphate ⇌ D-Ribulose5-phosphate  (cytosol)
   Genes: ADEG_RS00330

3. D-Ribulose-5-phosphate 3-epimerase (rxn01116_c0), EC 5.1.3.1
   D-Ribulose5-phosphate ⇌ D-Xylulose5-phosphate  (cytosol)
   Genes: ADEG_RS09380 and ADEG_RS06615

4. Sedoheptulose-7-phosphate:D-glyceraldehyde-3-phosphate glycolaldehyde transferase (rxn01200_c0), EC 2.2.1.1
   Glyceraldehyde3-phosphate + Sedoheptulose7-phosphate ⇌ ribose-5-phosphate + D-Xylulose5-phosphate  (cytosol)
   Genes: (ADEG_RS09390 and ADEG_RS02375) or (ADEG_RS02370 and ADEG_RS09395)

5. ATP:D-ribose-5-phosphate diphosphotransferase (rxn00770_c0), EC 2.7.6.1
   ATP + ribose-5-phosphate ⇌ AMP + H+ + PRPP  (cytosol)
   Genes: ADEG_RS10495

6. D-Ribose 1,5-phosphomutase (rxn00778_c0), EC 5.4.2.2, 5.4.2.7
   Ribose 1-phosphate ⇌ ribose-5-phosphate  (cytosol)
   Genes: ADEG_RS06665

7. 2-Deoxy-D-ribose 1-phosphate 1,5-phosphomutase (rxn01986_c0), EC 5.4.2.7
   deoxyribose-1-phosphate ⇌ deoxyribose-5-phosphate  (cytosol)
   Genes: ADEG_RS06665

8. 2-deoxy-D-ribose-5-phosphate acetaldehyde-lyase (D-glyceraldehyde-3-phosphate-forming) (rxn00784_c0), EC 4.1.2.4
   deoxyribose-5-phosphate ⇌ Acetaldehyde + Glyceraldehyde3-phosphate  (cytosol)
   Genes: ADEG_RS05615

9. sedoheptulose-7-phosphate:D-glyceraldehyde-3-phosphate glyceronetransferase (rxn01333_c0), EC 2.2.1.2
   Glyceraldehyde3-phosphate + Sedoheptulose7-phosphate ⇌ D-fructose-6-phosphate + D-Erythrose4-phosphate  (cytosol)
   Genes: ADEG_RS00265 and ADEG_RS09410

10. Deoxyribokinase (rxn01987_c0), EC 2.7.1.15
   ADP + H+ + deoxyribose-5-phosphate ⇌ ATP + Thyminose  (cytosol)
   Genes: ADEG_RS04585